Organism: Drosophila melanogaster
Category: Metabolite Pathway / Metabolic

Summary
A triglyceride (TG, triacylglycerol, TAG, or triacylglyceride) is an ester derived from glycerol and three fatty acids. Triglycerides are the main constituents of body fat in humans and other animals, as well as vegetable fat (Wikipedia). De novo biosynthesis of triglycerides is also known as the phosphatidic acid pathway. All membrane-localized enzymes are coloured dark green in the image. First, dihydroxyacetone phosphate (or glycerone phosphate) from glycolysis is used by the cytoplasmic enzyme glycerol-3-phosphate dehydrogenase [NAD(+)] to synthesize sn-glycerol 3-phosphate. Second, the mitochondrial outer membrane enzyme glycerol-3-phosphate acyltransferase esterifies an acyl-group to the sn-1 position of sn-glycerol 3-phosphate to form 1-acyl-sn-glycerol 3-phosphate (lysophosphatidic acid or LPA). The next three steps are localized to the endoplasmic reticulum membrane. The enzyme 1-acyl-sn-glycerol-3-phosphate acyltransferase converts LPA into phosphatidic acid (1,2-diacyl-sn-glycerol 3-phosphate) by esterifying an acyl-group to the sn-2 position of the glycerol backbone. Next, phosphatidate phosphatase catalyzes the conversion of phosphatidic acid into diacylglycerol. Last, the enzyme diacylglycerol O-acyltransferase synthesizes triacylglycerol from diacylglycerol and a fatty acyl-CoA.

Reactions
1. NADH + Dihydroxyacetone phosphate + Hydrogen Ion => NAD + Glycerol 3-phosphate; enzyme: Glycerol-3-phosphate dehydrogenase [NAD(+)], cytoplasmic (Gpdh)
2. Eicosanoyl-CoA + Glycerol 3-phosphate => Coenzyme A + LPA(20:0/0:0); enzyme: BcDNA.GH07066 (mino)
3. Transport: LPA(20:0/0:0) [Mitochondrial Outer Membrane] => LPA(20:0/0:0) [Endoplasmic Reticulum Membrane]
4. LPA(20:0/0:0) + Arachidonyl-CoA => Coenzyme A + PA(20:0/20:4(5Z,8Z,11Z,14Z)); enzyme: 1-acyl-sn-glycerol-3-phosphate acyltransferase (Agpat1)
5. Water + PA(20:0/20:4(5Z,8Z,11Z,14Z)) => DG(20:0/20:4(5Z,8Z,11Z,14Z)/0:0) + Phosphate; enzyme: Phosphatidate phosphatase (wun)
6. Docosanoyl-CoA + DG(20:0/20:4(5Z,8Z,11Z,14Z)/0:0) => Coenzyme A + TG(20:0/20:4(5Z,8Z,11Z,14Z)/22:0); enzyme: O-acyltransferase (CG8112)

Linked pathways
Glycolysis via Dihydroxyacetone phosphate

Proteins
Putative phosphatidate phosphatase (wun, Q9V576); BcDNA.GH07066 (mino, Q9Y137); O-acyltransferase (CG8112, Q8MYW9); 1-acyl-sn-glycerol-3-phosphate acyltransferase (Agpat1, Q9VYJ4); Glycerol-3-phosphate dehydrogenase [NAD(+)], cytoplasmic (Gpdh, Q9VML0)

Metabolites
Arachidonyl-CoA; Coenzyme A; DG(20:0/20:4(5Z,8Z,11Z,14Z)/0:0); Dihydroxyacetone phosphate; Docosanoyl-CoA; Eicosanoyl-CoA; Glycerol 3-phosphate; Hydrogen Ion; LPA(20:0/0:0); NAD; NADH; PA(20:0/20:4(5Z,8Z,11Z,14Z)); Phosphate; TG(20:0/20:4(5Z,8Z,11Z,14Z)/22:0); Water

References
PMID 8944226, PMID 21676256, PMID 21985965, PMID 10731132, PMID 12537568, PMID 12537572, PMID 8985246

Pathway: De Novo Triacylglycerol Biosynthesis TG(20:0/20:4(5Z,8Z,11Z,14Z)/22:0) (SMP0096156, PW097179)